One subsystem of ecModel (SysBioChalmers/EnzymeConstrained_humanModels), a genome-scale metabolic model of Homo sapiens: 319 reactions and 28 genes (part 3 of 3).

213. (No2)
   1.5288e-07 prot_Q99714 [extracellular] + pmet_HMR_6484 [mitochondria] → 9-carboxy-alpha-chromanol [mitochondria] + acetyl-CoA [mitochondria] + AMP [mitochondria] + H2O2 [mitochondria] + NADH [mitochondria] + PPi [mitochondria]
   Genes: HSD17B10

214. (No3)
   2.3837e-06 prot_P40939 [extracellular] + pmet_HMR_6484 [mitochondria] → 9-carboxy-alpha-chromanol [mitochondria] + acetyl-CoA [mitochondria] + AMP [mitochondria] + H2O2 [mitochondria] + NADH [mitochondria] + PPi [mitochondria]
   Genes: HADHA

215. (No4)
   12.8601 prot_O15254 [extracellular] + pmet_HMR_6484 [mitochondria] → 9-carboxy-alpha-chromanol [mitochondria] + acetyl-CoA [mitochondria] + AMP [mitochondria] + H2O2 [mitochondria] + NADH [mitochondria] + PPi [mitochondria]
   Genes: ACOX3

216. (No5)
   8.4175e-07 prot_O00154 [extracellular] + pmet_HMR_6484 [mitochondria] → 9-carboxy-alpha-chromanol [mitochondria] + acetyl-CoA [mitochondria] + AMP [mitochondria] + H2O2 [mitochondria] + NADH [mitochondria] + PPi [mitochondria]
   Genes: ACOT7

217. (No6)
   1.5964e-07 prot_O14734 [extracellular] + pmet_HMR_6484 [mitochondria] → 9-carboxy-alpha-chromanol [mitochondria] + acetyl-CoA [mitochondria] + AMP [mitochondria] + H2O2 [mitochondria] + NADH [mitochondria] + PPi [mitochondria]
   Genes: ACOT8

218. (No7)
   8.4175e-07 prot_P49753 [extracellular] + pmet_HMR_6484 [mitochondria] → 9-carboxy-alpha-chromanol [mitochondria] + acetyl-CoA [mitochondria] + AMP [mitochondria] + H2O2 [mitochondria] + NADH [mitochondria] + PPi [mitochondria]
   Genes: ACOT2

219. (No8)
   4.9017e-08 prot_P30084 [extracellular] + pmet_HMR_6484 [mitochondria] → 9-carboxy-alpha-chromanol [mitochondria] + acetyl-CoA [mitochondria] + AMP [mitochondria] + H2O2 [mitochondria] + NADH [mitochondria] + PPi [mitochondria]
   Genes: ECHS1

220. (No9)
   4.6296e-05 prot_Q6PCB7 [extracellular] + pmet_HMR_6484 [mitochondria] → 9-carboxy-alpha-chromanol [mitochondria] + acetyl-CoA [mitochondria] + AMP [mitochondria] + H2O2 [mitochondria] + NADH [mitochondria] + PPi [mitochondria]
   Genes: SLC27A1

221. (No10)
   1.4172e-06 prot_P51659 [extracellular] + pmet_HMR_6484 [mitochondria] → 9-carboxy-alpha-chromanol [mitochondria] + acetyl-CoA [mitochondria] + AMP [mitochondria] + H2O2 [mitochondria] + NADH [mitochondria] + PPi [mitochondria]
   Genes: HSD17B4

222. (No11)
   1.8769e-05 prot_P55084 [extracellular] + pmet_HMR_6484 [mitochondria] → 9-carboxy-alpha-chromanol [mitochondria] + acetyl-CoA [mitochondria] + AMP [mitochondria] + H2O2 [mitochondria] + NADH [mitochondria] + PPi [mitochondria]
   Genes: HADHB

223. (No12)
   1.5288e-07 prot_Q16836 [extracellular] + pmet_HMR_6484 [mitochondria] → 9-carboxy-alpha-chromanol [mitochondria] + acetyl-CoA [mitochondria] + AMP [mitochondria] + H2O2 [mitochondria] + NADH [mitochondria] + PPi [mitochondria]
   Genes: HADH

224. (No13)
   4.6296e-05 prot_Q5K4L6 [extracellular] + pmet_HMR_6484 [mitochondria] → 9-carboxy-alpha-chromanol [mitochondria] + acetyl-CoA [mitochondria] + AMP [mitochondria] + H2O2 [mitochondria] + NADH [mitochondria] + PPi [mitochondria]
   Genes: SLC27A3

225. (No14)
   4.6296e-05 prot_Q4L235 [extracellular] + pmet_HMR_6484 [mitochondria] → 9-carboxy-alpha-chromanol [mitochondria] + acetyl-CoA [mitochondria] + AMP [mitochondria] + H2O2 [mitochondria] + NADH [mitochondria] + PPi [mitochondria]
   Genes: AASDH

226. (No15)
   12.8601 prot_Q15067 [extracellular] + pmet_HMR_6484 [mitochondria] → 9-carboxy-alpha-chromanol [mitochondria] + acetyl-CoA [mitochondria] + AMP [mitochondria] + H2O2 [mitochondria] + NADH [mitochondria] + PPi [mitochondria]
   Genes: ACOX1

227. (No16)
   4.6296e-05 prot_Q96CM8 [extracellular] + pmet_HMR_6484 [mitochondria] → 9-carboxy-alpha-chromanol [mitochondria] + acetyl-CoA [mitochondria] + AMP [mitochondria] + H2O2 [mitochondria] + NADH [mitochondria] + PPi [mitochondria]
   Genes: ACSF2

228. (No17)
   4.6296e-05 prot_Q6P1M0 [extracellular] + pmet_HMR_6484 [mitochondria] → 9-carboxy-alpha-chromanol [mitochondria] + acetyl-CoA [mitochondria] + AMP [mitochondria] + H2O2 [mitochondria] + NADH [mitochondria] + PPi [mitochondria]
   Genes: SLC27A4

229. (No18)
   1.8769e-05 prot_P42765 [extracellular] + pmet_HMR_6484 [mitochondria] → 9-carboxy-alpha-chromanol [mitochondria] + acetyl-CoA [mitochondria] + AMP [mitochondria] + H2O2 [mitochondria] + NADH [mitochondria] + PPi [mitochondria]
   Genes: ACAA2

230. (No19)
   4.6296e-05 prot_Q4G176 [extracellular] + pmet_HMR_6484 [mitochondria] → 9-carboxy-alpha-chromanol [mitochondria] + acetyl-CoA [mitochondria] + AMP [mitochondria] + H2O2 [mitochondria] + NADH [mitochondria] + PPi [mitochondria]
   Genes: ACSF3

231. (No20)
   8.4175e-07 prot_Q8N9L9 [extracellular] + pmet_HMR_6484 [mitochondria] → 9-carboxy-alpha-chromanol [mitochondria] + acetyl-CoA [mitochondria] + AMP [mitochondria] + H2O2 [mitochondria] + NADH [mitochondria] + PPi [mitochondria]
   Genes: ACOT4

232. (No21)
   4.5612e-06 prot_Q9UHK6 [extracellular] + pmet_HMR_6484 [mitochondria] → 9-carboxy-alpha-chromanol [mitochondria] + acetyl-CoA [mitochondria] + AMP [mitochondria] + H2O2 [mitochondria] + NADH [mitochondria] + PPi [mitochondria]
   Genes: AMACR

233. (No1)
   alpha-tocotrienol [cytosol] + H+ [cytosol] + NADPH [cytosol] + O2 [cytosol] + 0.0006065 prot_Q9HBI6 [extracellular] → 13-hydroxy-alpha-tocotrienol [cytosol] + H2O [cytosol] + NADP+ [cytosol]
   Genes: CYP4F11

234. (No1)
   13-hydroxy-alpha-tocotrienol [cytosol] + NADPH [cytosol] + O2 [cytosol] + 0.0006065 prot_Q9HBI6 [extracellular] → 13-carboxy-alpha-tocotrienol [cytosol] + H+ [cytosol] + H2O [cytosol] + NADP+ [cytosol]
   Genes: CYP4F11

235. (arm)
   13-carboxy-alpha-tocotrienol + ATP + CoA + 3 H+ + H2O + NAD+ + O2 → pmet_HMR_6432  (mitochondria)
   Genes: ACAA1 or HSD17B10 or HADHA or ACOX3 or ACOT7 or ACOT8 or ACOT2 or ECHS1 or SLC27A1 or HSD17B4 or HADHB or HADH or SLC27A3 or AASDH or ACOX1 or ACSF2 or SLC27A4 or ACAA2 or ACSF3 or ACOT4 or AMACR

236. (No1)
   1.8769e-05 prot_P09110 [extracellular] + pmet_HMR_6432 [mitochondria] → 11-carboxy-alpha-tocotrienol [mitochondria] + AMP [mitochondria] + H2O2 [mitochondria] + NADH [mitochondria] + PPi [mitochondria] + propanoyl-CoA [mitochondria]
   Genes: ACAA1

237. (arm)
   11-carboxy-alpha-tocotrienol + ATP + CoA + H+ + H2O + NAD+ + O2 → pmet_HMR_6433  (mitochondria)
   Genes: ACAA1 or HSD17B10 or HADHA or ACOX3 or ACOT7 or ACOT8 or DECR1 or ACOT2 or ECHS1 or SLC27A1 or HSD17B4 or HADHB or HADH or SLC27A3 or AASDH or ACOX1 or ACSF2 or SLC27A4 or ACAA2 or ECI1 or ACSF3 or ACOT4 or ECI2 or AMACR or DECR2

238. (No1)
   1.8769e-05 prot_P09110 [extracellular] + pmet_HMR_6433 [mitochondria] → 9-carboxy-alpha-tocotrienol [mitochondria] + acetyl-CoA [mitochondria] + AMP [mitochondria] + H2O2 [mitochondria] + NADH [mitochondria] + PPi [mitochondria]
   Genes: ACAA1

239. HMR_6434
   9-carboxy-alpha-tocotrienol + ATP + CoA + 3 H+ + H2O + NAD+ + O2 → 7-carboxy-alpha-tocotrienol + AMP + H2O2 + NADH + PPi + propanoyl-CoA  (mitochondria)

240. (arm)
   7-carboxy-alpha-tocotrienol + ATP + CoA + 3 H+ + H2O + NAD+ + O2 → pmet_HMR_6435  (mitochondria)
   Genes: ACAA1 or HSD17B10 or HADHA or ACOX3 or ACOT7 or ACOT8 or DECR1 or ACOT2 or ECHS1 or SLC27A1 or HSD17B4 or HADHB or HADH or SLC27A3 or AASDH or ACOX1 or ACSF2 or SLC27A4 or ACAA2 or ECI1 or ACSF3 or ACOT4 or ECI2 or AMACR or DECR2

241. (No1)
   1.8769e-05 prot_P09110 [extracellular] + pmet_HMR_6435 [mitochondria] → 5-carboxy-alpha-chromanol [mitochondria] + acetyl-CoA [mitochondria] + AMP [mitochondria] + H2O2 [mitochondria] + NADH [mitochondria] + PPi [mitochondria]
   Genes: ACAA1

242. (No2)
   1.5288e-07 prot_Q99714 [extracellular] + pmet_HMR_6435 [mitochondria] → 5-carboxy-alpha-chromanol [mitochondria] + acetyl-CoA [mitochondria] + AMP [mitochondria] + H2O2 [mitochondria] + NADH [mitochondria] + PPi [mitochondria]
   Genes: HSD17B10

243. (No3)
   2.3837e-06 prot_P40939 [extracellular] + pmet_HMR_6435 [mitochondria] → 5-carboxy-alpha-chromanol [mitochondria] + acetyl-CoA [mitochondria] + AMP [mitochondria] + H2O2 [mitochondria] + NADH [mitochondria] + PPi [mitochondria]
   Genes: HADHA

244. (No4)
   12.8601 prot_O15254 [extracellular] + pmet_HMR_6435 [mitochondria] → 5-carboxy-alpha-chromanol [mitochondria] + acetyl-CoA [mitochondria] + AMP [mitochondria] + H2O2 [mitochondria] + NADH [mitochondria] + PPi [mitochondria]
   Genes: ACOX3

245. (No5)
   8.4175e-07 prot_O00154 [extracellular] + pmet_HMR_6435 [mitochondria] → 5-carboxy-alpha-chromanol [mitochondria] + acetyl-CoA [mitochondria] + AMP [mitochondria] + H2O2 [mitochondria] + NADH [mitochondria] + PPi [mitochondria]
   Genes: ACOT7

246. (No6)
   1.5964e-07 prot_O14734 [extracellular] + pmet_HMR_6435 [mitochondria] → 5-carboxy-alpha-chromanol [mitochondria] + acetyl-CoA [mitochondria] + AMP [mitochondria] + H2O2 [mitochondria] + NADH [mitochondria] + PPi [mitochondria]
   Genes: ACOT8

247. (No7)
   6.4094e-05 prot_Q16698 [extracellular] + pmet_HMR_6435 [mitochondria] → 5-carboxy-alpha-chromanol [mitochondria] + acetyl-CoA [mitochondria] + AMP [mitochondria] + H2O2 [mitochondria] + NADH [mitochondria] + PPi [mitochondria]
   Genes: DECR1

248. (No8)
   8.4175e-07 prot_P49753 [extracellular] + pmet_HMR_6435 [mitochondria] → 5-carboxy-alpha-chromanol [mitochondria] + acetyl-CoA [mitochondria] + AMP [mitochondria] + H2O2 [mitochondria] + NADH [mitochondria] + PPi [mitochondria]
   Genes: ACOT2

249. (No9)
   4.9017e-08 prot_P30084 [extracellular] + pmet_HMR_6435 [mitochondria] → 5-carboxy-alpha-chromanol [mitochondria] + acetyl-CoA [mitochondria] + AMP [mitochondria] + H2O2 [mitochondria] + NADH [mitochondria] + PPi [mitochondria]
   Genes: ECHS1

250. (No10)
   4.6296e-05 prot_Q6PCB7 [extracellular] + pmet_HMR_6435 [mitochondria] → 5-carboxy-alpha-chromanol [mitochondria] + acetyl-CoA [mitochondria] + AMP [mitochondria] + H2O2 [mitochondria] + NADH [mitochondria] + PPi [mitochondria]
   Genes: SLC27A1

251. (No11)
   1.4172e-06 prot_P51659 [extracellular] + pmet_HMR_6435 [mitochondria] → 5-carboxy-alpha-chromanol [mitochondria] + acetyl-CoA [mitochondria] + AMP [mitochondria] + H2O2 [mitochondria] + NADH [mitochondria] + PPi [mitochondria]
   Genes: HSD17B4

252. (No12)
   1.8769e-05 prot_P55084 [extracellular] + pmet_HMR_6435 [mitochondria] → 5-carboxy-alpha-chromanol [mitochondria] + acetyl-CoA [mitochondria] + AMP [mitochondria] + H2O2 [mitochondria] + NADH [mitochondria] + PPi [mitochondria]
   Genes: HADHB

253. (No13)
   1.5288e-07 prot_Q16836 [extracellular] + pmet_HMR_6435 [mitochondria] → 5-carboxy-alpha-chromanol [mitochondria] + acetyl-CoA [mitochondria] + AMP [mitochondria] + H2O2 [mitochondria] + NADH [mitochondria] + PPi [mitochondria]
   Genes: HADH

254. (No14)
   4.6296e-05 prot_Q5K4L6 [extracellular] + pmet_HMR_6435 [mitochondria] → 5-carboxy-alpha-chromanol [mitochondria] + acetyl-CoA [mitochondria] + AMP [mitochondria] + H2O2 [mitochondria] + NADH [mitochondria] + PPi [mitochondria]
   Genes: SLC27A3

255. (No15)
   4.6296e-05 prot_Q4L235 [extracellular] + pmet_HMR_6435 [mitochondria] → 5-carboxy-alpha-chromanol [mitochondria] + acetyl-CoA [mitochondria] + AMP [mitochondria] + H2O2 [mitochondria] + NADH [mitochondria] + PPi [mitochondria]
   Genes: AASDH

256. (No16)
   12.8601 prot_Q15067 [extracellular] + pmet_HMR_6435 [mitochondria] → 5-carboxy-alpha-chromanol [mitochondria] + acetyl-CoA [mitochondria] + AMP [mitochondria] + H2O2 [mitochondria] + NADH [mitochondria] + PPi [mitochondria]
   Genes: ACOX1

257. (No17)
   4.6296e-05 prot_Q96CM8 [extracellular] + pmet_HMR_6435 [mitochondria] → 5-carboxy-alpha-chromanol [mitochondria] + acetyl-CoA [mitochondria] + AMP [mitochondria] + H2O2 [mitochondria] + NADH [mitochondria] + PPi [mitochondria]
   Genes: ACSF2

258. (No18)
   4.6296e-05 prot_Q6P1M0 [extracellular] + pmet_HMR_6435 [mitochondria] → 5-carboxy-alpha-chromanol [mitochondria] + acetyl-CoA [mitochondria] + AMP [mitochondria] + H2O2 [mitochondria] + NADH [mitochondria] + PPi [mitochondria]
   Genes: SLC27A4

259. (No19)
   1.8769e-05 prot_P42765 [extracellular] + pmet_HMR_6435 [mitochondria] → 5-carboxy-alpha-chromanol [mitochondria] + acetyl-CoA [mitochondria] + AMP [mitochondria] + H2O2 [mitochondria] + NADH [mitochondria] + PPi [mitochondria]
   Genes: ACAA2

260. (No20)
   1.0175e-05 prot_P42126 [extracellular] + pmet_HMR_6435 [mitochondria] → 5-carboxy-alpha-chromanol [mitochondria] + acetyl-CoA [mitochondria] + AMP [mitochondria] + H2O2 [mitochondria] + NADH [mitochondria] + PPi [mitochondria]
   Genes: ECI1

261. (No21)
   4.6296e-05 prot_Q4G176 [extracellular] + pmet_HMR_6435 [mitochondria] → 5-carboxy-alpha-chromanol [mitochondria] + acetyl-CoA [mitochondria] + AMP [mitochondria] + H2O2 [mitochondria] + NADH [mitochondria] + PPi [mitochondria]
   Genes: ACSF3

262. (No22)
   8.4175e-07 prot_Q8N9L9 [extracellular] + pmet_HMR_6435 [mitochondria] → 5-carboxy-alpha-chromanol [mitochondria] + acetyl-CoA [mitochondria] + AMP [mitochondria] + H2O2 [mitochondria] + NADH [mitochondria] + PPi [mitochondria]
   Genes: ACOT4

263. (No23)
   1.0175e-05 prot_O75521 [extracellular] + pmet_HMR_6435 [mitochondria] → 5-carboxy-alpha-chromanol [mitochondria] + acetyl-CoA [mitochondria] + AMP [mitochondria] + H2O2 [mitochondria] + NADH [mitochondria] + PPi [mitochondria]
   Genes: ECI2

264. (No24)
   4.5612e-06 prot_Q9UHK6 [extracellular] + pmet_HMR_6435 [mitochondria] → 5-carboxy-alpha-chromanol [mitochondria] + acetyl-CoA [mitochondria] + AMP [mitochondria] + H2O2 [mitochondria] + NADH [mitochondria] + PPi [mitochondria]
   Genes: AMACR

265. (No25)
   6.4094e-05 prot_Q9NUI1 [extracellular] + pmet_HMR_6435 [mitochondria] → 5-carboxy-alpha-chromanol [mitochondria] + acetyl-CoA [mitochondria] + AMP [mitochondria] + H2O2 [mitochondria] + NADH [mitochondria] + PPi [mitochondria]
   Genes: DECR2

266. (No2)
   1.5288e-07 prot_Q99714 [extracellular] + pmet_HMR_6433 [mitochondria] → 9-carboxy-alpha-tocotrienol [mitochondria] + acetyl-CoA [mitochondria] + AMP [mitochondria] + H2O2 [mitochondria] + NADH [mitochondria] + PPi [mitochondria]
   Genes: HSD17B10

267. (No3)
   2.3837e-06 prot_P40939 [extracellular] + pmet_HMR_6433 [mitochondria] → 9-carboxy-alpha-tocotrienol [mitochondria] + acetyl-CoA [mitochondria] + AMP [mitochondria] + H2O2 [mitochondria] + NADH [mitochondria] + PPi [mitochondria]
   Genes: HADHA

268. (No4)
   12.8601 prot_O15254 [extracellular] + pmet_HMR_6433 [mitochondria] → 9-carboxy-alpha-tocotrienol [mitochondria] + acetyl-CoA [mitochondria] + AMP [mitochondria] + H2O2 [mitochondria] + NADH [mitochondria] + PPi [mitochondria]
   Genes: ACOX3

269. (No5)
   8.4175e-07 prot_O00154 [extracellular] + pmet_HMR_6433 [mitochondria] → 9-carboxy-alpha-tocotrienol [mitochondria] + acetyl-CoA [mitochondria] + AMP [mitochondria] + H2O2 [mitochondria] + NADH [mitochondria] + PPi [mitochondria]
   Genes: ACOT7

270. (No6)
   1.5964e-07 prot_O14734 [extracellular] + pmet_HMR_6433 [mitochondria] → 9-carboxy-alpha-tocotrienol [mitochondria] + acetyl-CoA [mitochondria] + AMP [mitochondria] + H2O2 [mitochondria] + NADH [mitochondria] + PPi [mitochondria]
   Genes: ACOT8

271. (No7)
   6.4094e-05 prot_Q16698 [extracellular] + pmet_HMR_6433 [mitochondria] → 9-carboxy-alpha-tocotrienol [mitochondria] + acetyl-CoA [mitochondria] + AMP [mitochondria] + H2O2 [mitochondria] + NADH [mitochondria] + PPi [mitochondria]
   Genes: DECR1

272. (No8)
   8.4175e-07 prot_P49753 [extracellular] + pmet_HMR_6433 [mitochondria] → 9-carboxy-alpha-tocotrienol [mitochondria] + acetyl-CoA [mitochondria] + AMP [mitochondria] + H2O2 [mitochondria] + NADH [mitochondria] + PPi [mitochondria]
   Genes: ACOT2

273. (No9)
   4.9017e-08 prot_P30084 [extracellular] + pmet_HMR_6433 [mitochondria] → 9-carboxy-alpha-tocotrienol [mitochondria] + acetyl-CoA [mitochondria] + AMP [mitochondria] + H2O2 [mitochondria] + NADH [mitochondria] + PPi [mitochondria]
   Genes: ECHS1

274. (No10)
   4.6296e-05 prot_Q6PCB7 [extracellular] + pmet_HMR_6433 [mitochondria] → 9-carboxy-alpha-tocotrienol [mitochondria] + acetyl-CoA [mitochondria] + AMP [mitochondria] + H2O2 [mitochondria] + NADH [mitochondria] + PPi [mitochondria]
   Genes: SLC27A1

275. (No11)
   1.4172e-06 prot_P51659 [extracellular] + pmet_HMR_6433 [mitochondria] → 9-carboxy-alpha-tocotrienol [mitochondria] + acetyl-CoA [mitochondria] + AMP [mitochondria] + H2O2 [mitochondria] + NADH [mitochondria] + PPi [mitochondria]
   Genes: HSD17B4

276. (No12)
   1.8769e-05 prot_P55084 [extracellular] + pmet_HMR_6433 [mitochondria] → 9-carboxy-alpha-tocotrienol [mitochondria] + acetyl-CoA [mitochondria] + AMP [mitochondria] + H2O2 [mitochondria] + NADH [mitochondria] + PPi [mitochondria]
   Genes: HADHB

277. (No13)
   1.5288e-07 prot_Q16836 [extracellular] + pmet_HMR_6433 [mitochondria] → 9-carboxy-alpha-tocotrienol [mitochondria] + acetyl-CoA [mitochondria] + AMP [mitochondria] + H2O2 [mitochondria] + NADH [mitochondria] + PPi [mitochondria]
   Genes: HADH

278. (No14)
   4.6296e-05 prot_Q5K4L6 [extracellular] + pmet_HMR_6433 [mitochondria] → 9-carboxy-alpha-tocotrienol [mitochondria] + acetyl-CoA [mitochondria] + AMP [mitochondria] + H2O2 [mitochondria] + NADH [mitochondria] + PPi [mitochondria]
   Genes: SLC27A3

279. (No15)
   4.6296e-05 prot_Q4L235 [extracellular] + pmet_HMR_6433 [mitochondria] → 9-carboxy-alpha-tocotrienol [mitochondria] + acetyl-CoA [mitochondria] + AMP [mitochondria] + H2O2 [mitochondria] + NADH [mitochondria] + PPi [mitochondria]
   Genes: AASDH

280. (No16)
   12.8601 prot_Q15067 [extracellular] + pmet_HMR_6433 [mitochondria] → 9-carboxy-alpha-tocotrienol [mitochondria] + acetyl-CoA [mitochondria] + AMP [mitochondria] + H2O2 [mitochondria] + NADH [mitochondria] + PPi [mitochondria]
   Genes: ACOX1

281. (No17)
   4.6296e-05 prot_Q96CM8 [extracellular] + pmet_HMR_6433 [mitochondria] → 9-carboxy-alpha-tocotrienol [mitochondria] + acetyl-CoA [mitochondria] + AMP [mitochondria] + H2O2 [mitochondria] + NADH [mitochondria] + PPi [mitochondria]
   Genes: ACSF2

282. (No18)
   4.6296e-05 prot_Q6P1M0 [extracellular] + pmet_HMR_6433 [mitochondria] → 9-carboxy-alpha-tocotrienol [mitochondria] + acetyl-CoA [mitochondria] + AMP [mitochondria] + H2O2 [mitochondria] + NADH [mitochondria] + PPi [mitochondria]
   Genes: SLC27A4

283. (No19)
   1.8769e-05 prot_P42765 [extracellular] + pmet_HMR_6433 [mitochondria] → 9-carboxy-alpha-tocotrienol [mitochondria] + acetyl-CoA [mitochondria] + AMP [mitochondria] + H2O2 [mitochondria] + NADH [mitochondria] + PPi [mitochondria]
   Genes: ACAA2

284. (No20)
   1.0175e-05 prot_P42126 [extracellular] + pmet_HMR_6433 [mitochondria] → 9-carboxy-alpha-tocotrienol [mitochondria] + acetyl-CoA [mitochondria] + AMP [mitochondria] + H2O2 [mitochondria] + NADH [mitochondria] + PPi [mitochondria]
   Genes: ECI1

285. (No21)
   4.6296e-05 prot_Q4G176 [extracellular] + pmet_HMR_6433 [mitochondria] → 9-carboxy-alpha-tocotrienol [mitochondria] + acetyl-CoA [mitochondria] + AMP [mitochondria] + H2O2 [mitochondria] + NADH [mitochondria] + PPi [mitochondria]
   Genes: ACSF3

286. (No22)
   8.4175e-07 prot_Q8N9L9 [extracellular] + pmet_HMR_6433 [mitochondria] → 9-carboxy-alpha-tocotrienol [mitochondria] + acetyl-CoA [mitochondria] + AMP [mitochondria] + H2O2 [mitochondria] + NADH [mitochondria] + PPi [mitochondria]
   Genes: ACOT4

287. (No23)
   1.0175e-05 prot_O75521 [extracellular] + pmet_HMR_6433 [mitochondria] → 9-carboxy-alpha-tocotrienol [mitochondria] + acetyl-CoA [mitochondria] + AMP [mitochondria] + H2O2 [mitochondria] + NADH [mitochondria] + PPi [mitochondria]
   Genes: ECI2

288. (No24)
   4.5612e-06 prot_Q9UHK6 [extracellular] + pmet_HMR_6433 [mitochondria] → 9-carboxy-alpha-tocotrienol [mitochondria] + acetyl-CoA [mitochondria] + AMP [mitochondria] + H2O2 [mitochondria] + NADH [mitochondria] + PPi [mitochondria]
   Genes: AMACR

289. (No25)
   6.4094e-05 prot_Q9NUI1 [extracellular] + pmet_HMR_6433 [mitochondria] → 9-carboxy-alpha-tocotrienol [mitochondria] + acetyl-CoA [mitochondria] + AMP [mitochondria] + H2O2 [mitochondria] + NADH [mitochondria] + PPi [mitochondria]
   Genes: DECR2

290. (No2)
   1.5288e-07 prot_Q99714 [extracellular] + pmet_HMR_6432 [mitochondria] → 11-carboxy-alpha-tocotrienol [mitochondria] + AMP [mitochondria] + H2O2 [mitochondria] + NADH [mitochondria] + PPi [mitochondria] + propanoyl-CoA [mitochondria]
   Genes: HSD17B10

291. (No3)
   2.3837e-06 prot_P40939 [extracellular] + pmet_HMR_6432 [mitochondria] → 11-carboxy-alpha-tocotrienol [mitochondria] + AMP [mitochondria] + H2O2 [mitochondria] + NADH [mitochondria] + PPi [mitochondria] + propanoyl-CoA [mitochondria]
   Genes: HADHA

292. (No4)
   12.8601 prot_O15254 [extracellular] + pmet_HMR_6432 [mitochondria] → 11-carboxy-alpha-tocotrienol [mitochondria] + AMP [mitochondria] + H2O2 [mitochondria] + NADH [mitochondria] + PPi [mitochondria] + propanoyl-CoA [mitochondria]
   Genes: ACOX3

293. (No5)
   8.4175e-07 prot_O00154 [extracellular] + pmet_HMR_6432 [mitochondria] → 11-carboxy-alpha-tocotrienol [mitochondria] + AMP [mitochondria] + H2O2 [mitochondria] + NADH [mitochondria] + PPi [mitochondria] + propanoyl-CoA [mitochondria]
   Genes: ACOT7

294. (No6)
   1.5964e-07 prot_O14734 [extracellular] + pmet_HMR_6432 [mitochondria] → 11-carboxy-alpha-tocotrienol [mitochondria] + AMP [mitochondria] + H2O2 [mitochondria] + NADH [mitochondria] + PPi [mitochondria] + propanoyl-CoA [mitochondria]
   Genes: ACOT8

295. (No7)
   8.4175e-07 prot_P49753 [extracellular] + pmet_HMR_6432 [mitochondria] → 11-carboxy-alpha-tocotrienol [mitochondria] + AMP [mitochondria] + H2O2 [mitochondria] + NADH [mitochondria] + PPi [mitochondria] + propanoyl-CoA [mitochondria]
   Genes: ACOT2

296. (No8)
   4.9017e-08 prot_P30084 [extracellular] + pmet_HMR_6432 [mitochondria] → 11-carboxy-alpha-tocotrienol [mitochondria] + AMP [mitochondria] + H2O2 [mitochondria] + NADH [mitochondria] + PPi [mitochondria] + propanoyl-CoA [mitochondria]
   Genes: ECHS1

297. (No9)
   4.6296e-05 prot_Q6PCB7 [extracellular] + pmet_HMR_6432 [mitochondria] → 11-carboxy-alpha-tocotrienol [mitochondria] + AMP [mitochondria] + H2O2 [mitochondria] + NADH [mitochondria] + PPi [mitochondria] + propanoyl-CoA [mitochondria]
   Genes: SLC27A1

298. (No10)
   1.4172e-06 prot_P51659 [extracellular] + pmet_HMR_6432 [mitochondria] → 11-carboxy-alpha-tocotrienol [mitochondria] + AMP [mitochondria] + H2O2 [mitochondria] + NADH [mitochondria] + PPi [mitochondria] + propanoyl-CoA [mitochondria]
   Genes: HSD17B4

299. (No11)
   1.8769e-05 prot_P55084 [extracellular] + pmet_HMR_6432 [mitochondria] → 11-carboxy-alpha-tocotrienol [mitochondria] + AMP [mitochondria] + H2O2 [mitochondria] + NADH [mitochondria] + PPi [mitochondria] + propanoyl-CoA [mitochondria]
   Genes: HADHB

300. (No12)
   1.5288e-07 prot_Q16836 [extracellular] + pmet_HMR_6432 [mitochondria] → 11-carboxy-alpha-tocotrienol [mitochondria] + AMP [mitochondria] + H2O2 [mitochondria] + NADH [mitochondria] + PPi [mitochondria] + propanoyl-CoA [mitochondria]
   Genes: HADH

301. (No13)
   4.6296e-05 prot_Q5K4L6 [extracellular] + pmet_HMR_6432 [mitochondria] → 11-carboxy-alpha-tocotrienol [mitochondria] + AMP [mitochondria] + H2O2 [mitochondria] + NADH [mitochondria] + PPi [mitochondria] + propanoyl-CoA [mitochondria]
   Genes: SLC27A3

302. (No14)
   4.6296e-05 prot_Q4L235 [extracellular] + pmet_HMR_6432 [mitochondria] → 11-carboxy-alpha-tocotrienol [mitochondria] + AMP [mitochondria] + H2O2 [mitochondria] + NADH [mitochondria] + PPi [mitochondria] + propanoyl-CoA [mitochondria]
   Genes: AASDH

303. (No15)
   12.8601 prot_Q15067 [extracellular] + pmet_HMR_6432 [mitochondria] → 11-carboxy-alpha-tocotrienol [mitochondria] + AMP [mitochondria] + H2O2 [mitochondria] + NADH [mitochondria] + PPi [mitochondria] + propanoyl-CoA [mitochondria]
   Genes: ACOX1

304. (No16)
   4.6296e-05 prot_Q96CM8 [extracellular] + pmet_HMR_6432 [mitochondria] → 11-carboxy-alpha-tocotrienol [mitochondria] + AMP [mitochondria] + H2O2 [mitochondria] + NADH [mitochondria] + PPi [mitochondria] + propanoyl-CoA [mitochondria]
   Genes: ACSF2

305. (No17)
   4.6296e-05 prot_Q6P1M0 [extracellular] + pmet_HMR_6432 [mitochondria] → 11-carboxy-alpha-tocotrienol [mitochondria] + AMP [mitochondria] + H2O2 [mitochondria] + NADH [mitochondria] + PPi [mitochondria] + propanoyl-CoA [mitochondria]
   Genes: SLC27A4

306. (No18)
   1.8769e-05 prot_P42765 [extracellular] + pmet_HMR_6432 [mitochondria] → 11-carboxy-alpha-tocotrienol [mitochondria] + AMP [mitochondria] + H2O2 [mitochondria] + NADH [mitochondria] + PPi [mitochondria] + propanoyl-CoA [mitochondria]
   Genes: ACAA2

307. (No19)
   4.6296e-05 prot_Q4G176 [extracellular] + pmet_HMR_6432 [mitochondria] → 11-carboxy-alpha-tocotrienol [mitochondria] + AMP [mitochondria] + H2O2 [mitochondria] + NADH [mitochondria] + PPi [mitochondria] + propanoyl-CoA [mitochondria]
   Genes: ACSF3

308. (No20)
   8.4175e-07 prot_Q8N9L9 [extracellular] + pmet_HMR_6432 [mitochondria] → 11-carboxy-alpha-tocotrienol [mitochondria] + AMP [mitochondria] + H2O2 [mitochondria] + NADH [mitochondria] + PPi [mitochondria] + propanoyl-CoA [mitochondria]
   Genes: ACOT4

309. (No21)
   4.5612e-06 prot_Q9UHK6 [extracellular] + pmet_HMR_6432 [mitochondria] → 11-carboxy-alpha-tocotrienol [mitochondria] + AMP [mitochondria] + H2O2 [mitochondria] + NADH [mitochondria] + PPi [mitochondria] + propanoyl-CoA [mitochondria]
   Genes: AMACR

310. (No1)
   gamma-tocotrienol [cytosol] + H+ [cytosol] + NADPH [cytosol] + O2 [cytosol] + 0.0006065 prot_Q9HBI6 [extracellular] → 13-hydroxy-gamma-tocotrienol [cytosol] + H2O [cytosol] + NADP+ [cytosol]
   Genes: CYP4F11

311. (No1)
   13-hydroxy-gamma-tocotrienol [cytosol] + NADPH [cytosol] + O2 [cytosol] + 0.0006065 prot_Q9HBI6 [extracellular] → 13-carboxy-gamma-tocotrienol [cytosol] + H+ [cytosol] + H2O [cytosol] + NADP+ [cytosol]
   Genes: CYP4F11

312. (No1)
   gamma-tocopherol [cytosol] + H+ [cytosol] + NADPH [cytosol] + O2 [cytosol] + 0.0006065 prot_Q9HBI6 [extracellular] → 13-hydroxy-gamma-tocopherol [cytosol] + H2O [cytosol] + NADP+ [cytosol]
   Genes: CYP4F11

313. (No1)
   13-hydroxy-gamma-tocopherol [cytosol] + NADPH [cytosol] + O2 [cytosol] + 0.0006065 prot_Q9HBI6 [extracellular] → 13-carboxy-gamma-tocopherol [cytosol] + H+ [cytosol] + H2O [cytosol] + NADP+ [cytosol]
   Genes: CYP4F11

314. (No1)
   alpha-tocopherol [cytosol] + H+ [cytosol] + NADPH [cytosol] + O2 [cytosol] + 0.0006065 prot_Q9HBI6 [extracellular] → 13-hydroxy-alpha-tocopherol [cytosol] + H2O [cytosol] + NADP+ [cytosol]
   Genes: CYP4F11

315. (No1)
   13-hydroxy-alpha-tocopherol [cytosol] + NADPH [cytosol] + O2 [cytosol] + 0.0006065 prot_Q9HBI6 [extracellular] → 13-carboxy-alpha-tocopherol [cytosol] + H+ [cytosol] + H2O [cytosol] + NADP+ [cytosol]
   Genes: CYP4F11

316. (No1)
   gamma-CEHC-glucuronide [cytosol] + H2O [cytosol] + 1.0064e-06 prot_P08236 [extracellular] → gamma-carboxyethyl-hydroxychroman [cytosol] + glucuronate [cytosol] + H+ [cytosol]
   Genes: GUSB

317. (reversible) (No1)
   gamma-carboxyethyl-hydroxychroman [cytosol] + glucuronate [cytosol] + H+ [cytosol] + 1.0064e-06 prot_P08236 [extracellular] → gamma-CEHC-glucuronide [cytosol] + H2O [cytosol]
   Genes: GUSB

318. (No1)
   3-carboxy-alpha-chromanol [cytosol] + UDP-glucuronate [cytosol] + 1.9399e-07 prot_P19224 [extracellular] → alpha-CEHC-glucuronide [cytosol] + UDP [cytosol]
   Genes: UGT1A6

319. (No1)
   alpha-CEHC-glucuronide [cytosol] + H2O [cytosol] + 1.0064e-06 prot_P08236 [extracellular] → 3-carboxy-alpha-chromanol [cytosol] + glucuronate [cytosol] + H+ [cytosol]
   Genes: GUSB

Subsystem: Vitamin E metabolism